One subsystem of KBase model GCF_000525655.1, a genome-scale metabolic model of Corynebacterium falsenii DSM 44353: 13 reactions and 11 genes.
The model file names no subsystems; reactions are grouped by the subsystem or pathway that their identifiers have in BiGG, VMH, KEGG or MetaCyc, so a group may be only a fragment of its pathway.

1. acetyl-CoA:L-serine O-acetyltransferase, EC 2.3.1.30
   Acetyl-CoA + L-Serine -> CoA + O-Acetyl-L-serine  (cytosol)
   Genes: BI88_RS02285

2. O3-acetyl-L-serine:hydrogen-sulfide 2-amino-2-carboxyethyltransferase, EC 2.5.1.47, 2.5.1.65
   H2S + O-Acetyl-L-serine -> Acetate + L-Cysteine  (cytosol)
   Genes: BI88_RS02290 and BI88_RS00270

3. L-Cysteine hydrogen-sulfide-lyase (deaminating; pyruvate-forming), EC 4.1.99.1, 4.4.1.1, 4.4.1.28
   H2O + L-Cysteine -> NH3 + Pyruvate + H+ + H2S  (cytosol)
   Genes: BI88_RS00355

4. O4-succinyl-L-homoserine:hydrogen sulfide S-(3-amino-3-carboxypropyl)transferase, EC 2.5.1.-, 2.5.1.48
   H2S + O-Succinyl-L-homoserine -> Succinate + Homocysteine  (cytosol)
   Genes: BI88_RS09070

5. 5-Methyltetrahydropteroyltri-L-glutamate:L-homocysteine S-methyltransferase, EC 2.1.1.14
   Homocysteine + 5-Methyltetrahydropteroyltri-L-glutamate <-> L-Methionine + Tetrahydropteroyltri-L-glutamate  (cytosol)
   Genes: BI88_RS01395

6. ATP:L-methionine S-adenosyltransferase, EC 2.5.1.6
   H2O + ATP + L-Methionine -> Phosphate + PPi + S-Adenosyl-L-methionine + H+  (cytosol)
   Genes: BI88_RS05540

7. L-methionine:oxidized-thioredoxin S-oxidoreductase, EC 1.8.4.13, 1.8.4.14
   H2O + L-Methionine + trdox <-> L-Methionine S-oxide + trdrd  (cytosol)
   Genes: BI88_RS00710

8. O-acetyl-L-homoserine acetate-lyase (L-homocysteine forming)
   H2S2O3 + O-Acetyl-L-homoserine + trdrd -> Acetate + H+ + Sulfite + Homocysteine + trdox  (cytosol)
   Genes: BI88_RS09070

9. S-Adenosyl-L-homocysteine hydrolase, EC 3.3.1.1
   H2O + S-Adenosyl-homocysteine <-> Homocysteine + Adenosine  (cytosol)
   Genes: BI88_RS08735

10. 5-Methyltetrahydrofolate:L-homocysteine S-methyltransferase, EC 2.1.1.13
   Homocysteine + 5-Methyltetrahydrofolate -> L-Methionine + Tetrahydrofolate  (cytosol)

11. 2-keto-4-methylthiobutyrate transamination, EC 2.6.1.5, 2.6.1.57
   L-Glutamate + 4-methylthio 2-oxobutyrate <-> 2-Oxoglutarate + L-Methionine  (cytosol)
   Genes: BI88_RS04000

12. O-acetyl-L-homoserine:hydrogen sulfide S-(3-amino-3-carboxypropyl)transferase, EC 2.5.1.49, 4.2.99.10
   H2S + O-Acetyl-L-homoserine -> Acetate + Homocysteine  (cytosol)
   Genes: BI88_RS09070

13. Acetyl-CoA:L-homoserine O-acetyltransferase, EC 2.3.1.31
   Acetyl-CoA + L-Homoserine -> CoA + O-Acetyl-L-homoserine  (cytosol)
   Genes: BI88_RS09075

Genes: BI88_RS02285, BI88_RS02290, BI88_RS00270, BI88_RS09070, BI88_RS01395, BI88_RS00355, BI88_RS05540, BI88_RS00710, BI88_RS09075, BI88_RS04000, BI88_RS08735

Subsystem: Cysteine and methionine metabolism